One subsystem of Path2Models BMID000000140586, a genome-scale metabolic model of Haemophilus ducreyi (strain 35000HP / ATCC 700724): 11 reactions and 11 genes.
The model assigns no subsystems; reactions are grouped by the KEGG pathway of their KEGG reaction, so a group may be only a fragment of its pathway. Arrows are two-way because the pipeline did not curate directions.

1. L-Glutamate:ammonia ligase (ADP-forming), EC 6.3.1.2
   H(+) + L-glutamine zwitterion + ADP + phosphate ⇌ NH4(+) + ATP + L-glutamate  (intracellular)
   Genes: HD0750 or MetaCyc_GH5F_684_MONOMER

2. glycine synthase, EC 1.4.4.2, 1.8.1.4, 2.1.2.10
   glycine + (6S)-5,6,7,8-tetrahydrofolate + NAD(+) ⇌ NADH(2-) + CO(2) + NH4(+) + (6R)-5,10-methylenetetrahydrofolate  (intracellular)

3. Formate:NAD+ oxidoreductase, EC 1.2.1.2
   formate + NAD(+) ⇌ NADH(2-) + CO(2)  (intracellular)
   Genes: HD1111 or MetaCyc_GH5F_1021_MONOMER

4. Formate:ferricytochrome-b1 oxidoreductase, EC 1.2.2.1
   H(+) + CO(2) + ferrocytochrome b1 ⇌ formate + ferricytochrome b1  (intracellular)
   Genes: MetaCyc_GH5F_1021_MONOMER

5. 10-Formyltetrahydrofolate amidohydrolase, EC 3.5.1.10
   H2O + 10-formyltetrahydrofolate(2-) ⇌ H(+) + formate + (6S)-5,6,7,8-tetrahydrofolate  (intracellular)

6. 5,10-Methylenetetrahydrofolate:glycine hydroxymethyltransferase, EC 2.1.2.1
   (6R)-5,10-methylenetetrahydrofolate + H2O + glycine ⇌ L-serine + (6S)-5,6,7,8-tetrahydrofolate  (intracellular)

7. (S)-malate:NAD+ oxidoreductase, EC 1.1.1.299, 1.1.1.37, 1.1.1.38
   H(+) + NADH(2-) + oxaloacetate ⇌ NAD(+) + (S)-malate  (intracellular)
   Genes: HD0264 or MetaCyc_GH5F_243_MONOMER

8. 2-Phosphoglycolate phosphohydrolase, EC 3.1.3.18
   H2O + 2-phosphonatoglycolate(3-) ⇌ glycolate + phosphate  (intracellular)
   Genes: HD0176 or MetaCyc_GH5F_164_MONOMER

9. acetyl-CoA:oxaloacetate C-acetyltransferase (thioester-hydrolysing), EC 2.3.3.1, 2.3.3.3, 4.1.3.7
   H2O + acetyl-CoA(4-) + oxaloacetate ⇌ H(+) + CoA + citrate  (intracellular)
   Genes: HD1241 or HD1242 or HD1243

10. citrate hydro-lyase (cis-aconitate-forming), EC 4.2.1.3, 4.2.1.4
   H2O + cis-aconitate(3-) ⇌ citrate  (intracellular)

11. hydrogen-peroxide:hydrogen-peroxide oxidoreductase, EC 1.11.1.21, 1.11.1.6
   2 H2O + dioxygen ⇌ 2 hydrogen peroxide  (intracellular)

Genes: HD0264, MetaCyc_GH5F_243_MONOMER, HD0750, MetaCyc_GH5F_684_MONOMER, HD1111, MetaCyc_GH5F_1021_MONOMER, HD0176, MetaCyc_GH5F_164_MONOMER, HD1241, HD1242, HD1243

Subsystem: Glyoxylate and dicarboxylate metabolism